A KEGG organism pathway
Organism: Arthrobacter sp. PAMC25284 (Prokaryotes > Bacteria > Actinomycetota > Arthrobacter)
Genes are placed on KEGG's reference pathway by orthology. The organism may not use every step.
Only part of this genome's gene assignments is listed here.

[Reaction sequence 1 (genes listed for only part of it)]
1. 5-Phospho-alpha-D-ribose 1-diphosphate <=> 1-(5-Phospho-D-ribosyl)-ATP. 1-(5-Phospho-D-ribosyl)-ATP + Diphosphate <=> ATP + 5-Phospho-alpha-D-ribose 1-diphosphate (R01071, EC 2.4.2.17). Catalysed by ATP phosphoribosyltransferase: hisG (KY499_04280).
2. 1-(5-Phospho-D-ribosyl)-ATP => Phosphoribosyl-AMP. Reaction R04035.
3. Phosphoribosyl-AMP => 5-(5-Phospho-D-ribosylaminoformimino)-1-(5-phosphoribosyl)-imidazole-4-carboxamide. Phosphoribosyl-AMP + H2O <=> 5-(5-Phospho-D-ribosylaminoformimino)-1-(5-phosphoribosyl)-imidazole-4-carboxamide (R04037, EC 3.5.4.19). Catalysed by phosphoribosyl-AMP cyclohydrolase: hisI (KY499_04265).
4. 5-(5-Phospho-D-ribosylaminoformimino)-1-(5-phosphoribosyl)-imidazole-4-carboxamide => N-(5'-Phospho-D-1'-ribulosylformimino)-5-amino-1-(5''-phospho-D-ribosyl)-4-imidazolecarboxamide. Reaction R04640.
5. N-(5'-Phospho-D-1'-ribulosylformimino)-5-amino-1-(5''-phospho-D-ribosyl)-4-imidazolecarboxamide => D-erythro-1-(Imidazol-4-yl)glycerol 3-phosphate. N-(5'-Phospho-D-1'-ribulosylformimino)-5-amino-1-(5''-phospho-D-ribosyl)-4-imidazolecarboxamide + L-Glutamine <=> D-erythro-1-(Imidazol-4-yl)glycerol 3-phosphate + 1-(5'-Phosphoribosyl)-5-amino-4-imidazolecarboxamide + L-Glutamate (R04558, EC 4.3.2.10). Catalysed by imidazole glycerol-phosphate synthase subunit HisF: hisF (KY499_04275); imidazole glycerol-phosphate synthase subunit HisH: hisH (KY499_05560).
6. D-erythro-1-(Imidazol-4-yl)glycerol 3-phosphate => 3-(Imidazol-4-yl)-2-oxopropyl phosphate. Reaction R03457.
7. 3-(Imidazol-4-yl)-2-oxopropyl phosphate <=> L-Histidinol phosphate. Reaction R03243.
8. L-Histidinol phosphate => L-Histidinol. L-Histidinol phosphate + H2O <=> L-Histidinol + Orthophosphate (R03013, EC 3.1.3.15). Catalysed by histidinol-phosphatase: hisN (KY499_17245).
9. L-Histidinol => L-Histidinal. L-Histidinol + NAD+ <=> L-Histidinal + NADH + H+ (R03012, EC 1.1.1.23). Catalysed by histidinol dehydrogenase: hisD (KY499_04875).
10. L-Histidinal => L-Histidine. L-Histidinal + H2O + NAD+ <=> L-Histidine + NADH + H+ (R01163, EC 1.1.1.23). Catalysed by histidinol dehydrogenase: hisD.

[Further reactions]
* L-Histidine => Urocanate. L-Histidine <=> Urocanate + Ammonia (R01168, EC 4.3.1.3). Catalysed by histidine ammonia-lyase: hutH (KY499_10615).
* N-Formimino-L-glutamate => L-Glutamate. N-Formimino-L-glutamate + H2O <=> L-Glutamate + Formamide (R02285, EC 3.5.3.8). Catalysed by formiminoglutamase: hutG (KY499_10545).

Name of this pathway: Histidine metabolism - Arthrobacter sp. PAMC25284
KEGG pathway artc00340
Class: Metabolism > Amino acid metabolism

[Modules complete in this genome]
* Histidine biosynthesis, PRPP => histidine (M00026)
